Pentose and glucuronate interconversions in Bifidobacterium dentium ATCC 27679
Subsystem of AGORA2 Bifidobacterium dentium ATCC 27679, a genome-scale metabolic model of Bifidobacterium dentium ATCC 27679, version 2.01. It holds 17 reactions and 29 genes.

- 2-Dehydro-D-gluconate + NADP+ ⇌ 2,5-diketo-D-gluconate + H+ + NADPH in the cytosol. 2-dehydro-D-gluconate:NADP+ 2-oxidoreductase, encoded by WP_003840969.1.
- D-Arabinonate ⇌ 2-Dehydro-3-deoxy-D-xylonate + H2O in the cytosol. D-Arabinonate hydro-lyase, encoded by HMPREF0168_RS06835 or WP_003842577.1.
- L-arabinose ⇌ L-Ribulose in the cytosol. L-arabinose isomerase (EC 5.3.1.4), encoded by (WP_003840951.1 or HMPREF0168_RS00195) or HMPREF0168_RS06815.
- 2-Dehydro-3-deoxy-D-gluconate + ATP → 2-Dehydro-3-deoxy-D-gluconate 6-phosphate + ADP + H+ in the cytosol. 2-dehydro-3-deoxygluconokinase (EC 2.7.1.178, 2.7.1.45), encoded by HMPREF0168_RS09295.
- 2-Dehydro-3-deoxy-D-gluconate + NAD+ ⇌ 2,5-Diketo-3-deoxy-D-gluconate + H+ + NADH in the cytosol. 2-deoxy-D-gluconate 3-dehydrogenase, encoded by WP_003841195.1 or WP_003841229.1 or HMPREF0168_RS01050.
- 2-Deoxy-D-gluconate + NAD+ ⇌ 3-Dehydro-2-deoxy-D-gluconate + H+ + NADH in the cytosol. 2-deoxy-D-gluconate 3-dehydrogenase, encoded by WP_003841195.1 or HMPREF0168_RS01050 or WP_003841229.1.
- phosphate + GDP-L-galactose ⇌ D-galactopyranose 1-phosphate + GDP + H+ in the cytosol. GDP-L-galactose phosphorylase, encoded by WP_003843035.1.
- L-Galactono-1,4-lactone + O2 ⇌ L-ascorbate + Hydrogen peroxide + H+ in the cytosol. L-Galactono-1,4-lactone:oxygen 3-oxidoreductase, encoded by HMPREF0168_RS10790.
- gamma-D-Galactonolactone + H2O ⇌ D-Galactonate + H+ in the cytosol. D-Galactono-1,4-lactone hydroxyacylhydrolase, encoded by WP_003842316.1.
- ATP + D-Galacturonate ⇌ ADP + D-Galacturonate 1-phosphate in the cytosol. ATP:D-galacturonate 1-phosphotransferase, encoded by HMPREF0168_RS05500.
- H+ + (R)-lactaldehyde + NADH ⇌ (R)-propane-1,2-diol + NAD+ in the cytosol. lacaldehyde reductase (R-propane-1,2-diol forming) (EC 1.1.1.77), encoded by HMPREF0168_RS06710 or WP_003842562.1.
- ATP + D-ribulose 5-phosphate(2-) ⇌ ADP + H+ + D-Ribulose 1,5-bisphosphate in the cytosol. ATP:D-ribulose-5-phosphate 1-phosphotransferase (EC 2.7.1.19), encoded by WP_003842349.1.
- L-Ribulose 5-phosphate ⇌ L-Xylulose 5-phosphate in the cytosol. L-ribulose-5-phosphate 3-epimerase (EC 5.1.3.22, 5.-.-.-), encoded by 871562.3.1005_38.peg or 871562.3.1122_38.peg or 871562.3.1499_38.peg.
- L-Ribulose 5-phosphate ⇌ D-xylulose 5-phosphate(2-) in the cytosol. L-ribulose-phosphate 4-epimerase (EC 5.1.3.4), encoded by (WP_003838764.1 or HMPREF0168_RS00190) or HMPREF0168_RS01780.
- L-Xylulose 1-phosphate → Dihydroxyacetone phosphate + glycolaldehyde in the cytosol. Rhamnulose-1-phosphate aldolase (xylulose-1-phosphate) (EC 4.1.2.19), encoded by HMPREF0168_RS03985.
- Undecaprenyl phosphate + UDP-D-galactose(2-) ⇌ alpha-D-Galactosyl-diphosphoundecaprenol + UMP in the cytosol. UDP galactose:undecaprenyl-phosphate galactose phosphotransferase, encoded by HMPREF0168_RS00450.
- aldehydo-D-xylose ⇌ D-xylulose in the cytosol. xylose isomerase (EC 5.3.1.5), encoded by (HMPREF0168_RS06605 or WP_003837160.1) or (WP_003842723.1 or HMPREF0168_RS07740).